Chloroalkane and chloroalkene degradation in Oxalobacter formigenes
Subsystem of 847.8 (emmamglass/ProbioticsAndWomensHealth), a genome-scale metabolic model of Oxalobacter formigenes. It holds 7 reactions and 8 genes.
The model file names no subsystems; reactions are grouped by the subsystem or pathway that their identifiers have in BiGG, VMH, KEGG or MetaCyc, so a group may be only a fragment of its pathway.
Gene identifiers with a prefix, such as cac:CA_C0253, appear to be sequence matches in KEGG and can belong to other species.

- Ethyne + H2O + ATP + H+ + Reducedferredoxin <=> Ethylene + ADP + Phosphate + Oxidizedferredoxin in the cytosol. Reduced Ferredoxin:Acetylene Oxidoreductase (Atp-Hydrolysing) (EC 1.18.6.1), encoded by cac:CA_C0253.
- 2-Chloroethanal + H2O + NAD <=> Chloroacetic acid + NADH + 2 H+ in the cytosol. Chloroacetaldehyde:NAD+ oxidoreductase (EC 1.2.1.-, 1.2.1.3), encoded by ofo:BRW83_2234.
- cis-1,3-Dichloropropene + H2O <=> H+ + Cl- + cis-3-Chloro-2-propene-1-ol in the cytosol. cis-1,3-Dichloropropene chlorohydrolase (EC 3.8.1.5), encoded by dia:Dtpsy_1592.
- Dutch liquid + H2O <=> 2-Chloroethanol + H+ + Cl- in the cytosol. 1,2-Dichloroethane halidohydrolase (EC 3.8.1.5), encoded by dia:Dtpsy_1592.
- trans-1,3-Dichloropropene + H2O <=> trans-3-Chloro-2-propene-1-ol + H+ + Cl- in the cytosol. trans-1,3-Dichloropropene chlorohydrolase (EC 3.8.1.5), encoded by dia:Dtpsy_1592.
- cis-3-Chloro-2-propene-1-ol + NAD <=> cis-3-Chloroallyl aldehyde + NADH + H+ in the cytosol. cis-3-Chloro-2-propene-1-ol:NAD+ oxidoreductase (EC 1.1.1.1), encoded by snz:DC008_30700 or bxe:Bxe_B2357 or sli:Slin_4200 or bpw:WESB_2104 or ofo:BRW83_0791.
- H2O + cis-3-Chloroallyl aldehyde => cis-3-Chloroacrylic acid + 3 H+ in the cytosol. rxn06890 (EC 1.2.1.3), encoded by ofo:BRW83_2234.

Genes: cac:CA_C0253, snz:DC008_30700, bxe:Bxe_B2357, sli:Slin_4200, bpw:WESB_2104, ofo:BRW83_0791, ofo:BRW83_2234, dia:Dtpsy_1592